Pathway: Two-component system - Chlamydia trachomatis D-LC
KEGG pathway ctf02020
Organism: Chlamydia trachomatis D-LC (Prokaryotes > Bacteria > Chlamydiota > Chlamydia)
Projected from a reference pathway through KEGG orthologs, so not all of it need apply to this organism.
Class: Environmental Information Processing > Signal transduction

[Interactions and regulation (reference wiring, genes placed by orthology)]
* D-Glucose 6-phosphate is linked to uhpC (relation type not given).
* Acetoacetate is linked to atoS (relation type not given).
* atoS activates pilR by phosphorylation.

[Genes]
* degP (CTDLC_0823): DegP [K04771; EC 3.4.21.107]
* fliA (CTDLC_0061): FliA [K02405]
* dnaA (CTDLC_0250): DnaA [K02313]
* dnaA (CTDLC_0275): DnaA [K02313]
* uhpC (CTDLC_0544): hypothetical protein [K07783]
* atoS (CTDLC_0467): AtoS [K07710; EC 2.7.13.3]
* pilR (CTDLC_0468): PilR [K07714]
* rpoN (CTDLC_0609): RpoN [K03092]
* cydA (CTDLC_0013): Cytochrome d ubiquinol oxidase subunit I [K00425; EC 7.1.1.7]
* cydB (CTDLC_0014): Cytochrome d ubiquinol oxidase subunit II [K00426; EC 7.1.1.7]
